Metabolic pathways - Rickettsia prowazekii Dachau (part 3 of 3)
KEGG pathway rpz01100
Organism: Rickettsia prowazekii Dachau (Prokaryotes > Bacteria > Alphaproteobacteria > Rickettsia)
Derived from the reference map by orthology, which does not show that the pathway is active here.

## Further reactions
Malonyl-[acyl-carrier protein] + Hexadecanoyl-[acp] <=> 3-Oxostearoyl-[acp]. Hexadecanoyl-[acp] + Malonyl-[acyl-carrier protein] <=> 3-Oxostearoyl-[acp] + Acyl-carrier protein + CO2 (R07762, EC 2.3.1.179). Catalysed by 3-oxoacyl-[acyl-carrier-protein] synthase II: MA3_03745.
3-Oxostearoyl-[acp] <=> (3R)-3-Hydroxyoctadecanoyl-[acyl-carrier protein]. 3-Oxostearoyl-[acp] + NADPH + H+ <=> (3R)-3-Hydroxyoctadecanoyl-[acyl-carrier protein] + NADP+ (R07763, EC 1.1.1.100). Catalysed by 3-oxoacyl-[acyl-carrier protein] reductase: fabG.
(3R)-3-Hydroxyoctadecanoyl-[acyl-carrier protein] <=> (2E)-Octadecenoyl-[acp]. (3R)-3-Hydroxyoctadecanoyl-[acyl-carrier protein] <=> (2E)-Octadecenoyl-[acp] + H2O (R07764, EC 2.3.1.-, 4.2.1.-). Catalysed by 3-hydroxyacyl-[acyl-carrier-protein] dehydratase: fabZ.
(2E)-Octadecenoyl-[acp] <=> Octadecanoyl-[acyl-carrier protein]. (2E)-Octadecenoyl-[acp] + NADH + H+ <=> Octadecanoyl-[acyl-carrier protein] + NAD+ (R07765, EC 1.3.1.9). Catalysed by enoyl-[acyl-carrier protein] reductase I: MA3_01795.
CoA <=> Acyl-carrier protein. CoA + Apo-[acyl-carrier protein] <=> Adenosine 3',5'-bisphosphate + Acyl-carrier protein (R01625, EC 2.7.8.7). Catalysed by holo-[acyl-carrier protein] synthase: acpS (MA3_02805).
(S)-3-Hydroxybutanoyl-CoA <=> (R)-3-Hydroxybutanoyl-CoA (R03276, EC 5.1.2.3). Catalysed by 3-hydroxyacyl-CoA dehydrogenase / enoyl-CoA hydratase / 3-hydroxybutyryl-CoA epimerase: MA3_02710.
(R)-3-Hydroxybutanoyl-CoA <=> Poly-beta-hydroxybutyrate. n (R)-3-Hydroxybutanoyl-CoA <=> Poly-beta-hydroxybutyrate + n CoA (R04254, EC 2.3.1.304). Catalysed by poly[(R)-3-hydroxyalkanoate] polymerase subunit PhaC: MA3_03610, MA3_04010.
Poly-beta-hydroxybutyrate <=> (R)-3-((R)-3-Hydroxybutanoyloxy)butanoate. Poly-beta-hydroxybutyrate + H2O <=> Poly[(R)-3-hydroxybutanoate]x + (R)-3-((R)-3-Hydroxybutanoyloxy)butanoate (R05118, EC 3.1.1.75). Catalysed by poly(3-hydroxybutyrate) depolymerase: MA3_03310.
Propanoyl-CoA <=> Propanoyl phosphate. Propanoyl-CoA + Orthophosphate <=> Propanoyl phosphate + CoA (R00921, EC 2.3.1.8). Catalysed by phosphate acetyltransferase: MA3_00530.
2-Oxoglutarate <=> L-Glutamate. L-Glutamate + NAD+ + H2O <=> 2-Oxoglutarate + Ammonia + NADH + H+ (R00243, EC 1.4.1.2). Catalysed by glutamate dehydrogenase: MA3_03715.
(4R)-4-Hydroxy-2-oxoglutarate <=> L-erythro-4-Hydroxyglutamate. L-erythro-4-Hydroxyglutamate + 2-Oxoglutarate <=> (4R)-4-Hydroxy-2-oxoglutarate + L-Glutamate (R05052, EC 2.6.1.1). Catalysed by aspartate aminotransferase: MA3_00440.
alpha-D-Ribose 1,2-cyclic phosphate 5-phosphate <=> D-Ribose 1,5-bisphosphate. alpha-D-Ribose 1,2-cyclic phosphate 5-phosphate + H2O <=> D-Ribose 1,5-bisphosphate (R10205, EC 3.1.4.55). Catalysed by phosphoribosyl 1,2-cyclic phosphate phosphodiesterase: MA3_04250.
Pyruvate <=> Acetyl-CoA. Pyruvate + CoA + NAD+ <=> Acetyl-CoA + CO2 + NADH + H+ (R00209, EC 1.2.1.104). Catalysed by pyruvate dehydrogenase E1 component subunit alpha: MA3_01280; pyruvate dehydrogenase E1 component subunit beta: MA3_01285; dihydrolipoyl dehydrogenase: MA3_02260, MA3_03940; pyruvate dehydrogenase E2 component (dihydrolipoyllysine-residue acetyltransferase): MA3_02570.
L-Cysteate <=> 3-Sulfopyruvate. L-Cysteate + 2-Oxoglutarate <=> 3-Sulfopyruvate + L-Glutamate (R02433, EC 2.6.1.1). Catalysed by aspartate aminotransferase: MA3_00440.
D-Alanine <=> D-Alanyl-D-alanine. ATP + 2 D-Alanine <=> ADP + Orthophosphate + D-Alanyl-D-alanine (R01150, EC 6.3.2.4). Catalysed by D-alanine-D-alanine ligase: ddl (MA3_01225).
3-Sulfinylpyruvate <=> 3-Sulfino-L-alanine. 3-Sulfino-L-alanine + 2-Oxoglutarate <=> 3-Sulfinylpyruvate + L-Glutamate (R02619, EC 2.6.1.1). Catalysed by aspartate aminotransferase: MA3_00440.
L-Cysteine + [Enzyme]-cysteine <=> [Enzyme]-S-sulfanylcysteine. [Enzyme]-cysteine + L-Cysteine <=> [Enzyme]-S-sulfanylcysteine + L-Alanine (R07460, EC 2.8.1.7). Catalysed by cysteine desulfurase: MA3_02375, MA3_02380.
Mercaptopyruvate <=> L-Cysteine. L-Cysteine + 2-Oxoglutarate <=> Mercaptopyruvate + Glutamate (R00896, EC 2.6.1.1). Catalysed by aspartate aminotransferase: MA3_00440.
2-Oxoglutarate <=> Succinyl-CoA. 2-Oxoglutarate + CoA + NAD+ <=> Succinyl-CoA + CO2 + NADH + H+ (R08549, EC 1.2.1.105). Catalysed by 2-oxoglutarate dehydrogenase E1 component: sucA; dihydrolipoyl dehydrogenase: MA3_02260, MA3_03940; 2-oxoglutarate dehydrogenase E2 component (dihydrolipoamide succinyltransferase): MA3_00875.
2-Methylprop-2-enoyl-CoA <=> (S)-3-Hydroxyisobutyryl-CoA. 2-Methylprop-2-enoyl-CoA + H2O <=> (S)-3-Hydroxyisobutyryl-CoA (R04224, EC 4.2.1.17). Catalysed by 3-hydroxyacyl-CoA dehydrogenase / enoyl-CoA hydratase / 3-hydroxybutyryl-CoA epimerase: MA3_02710.
Phosphatidylcholine <=> Phosphatidate. Phosphatidylcholine + H2O <=> Phosphatidate + Choline (R01310, EC 3.1.4.4). Catalysed by phospholipase D: MA3_04005.
Mandelonitrile <=> Prunasin. Prunasin + H2O <=> Mandelonitrile + D-Glucose (R02558, EC 3.2.1.21). Catalysed by beta-glucosidase: MA3_03420.
Prunasin <=> Amygdalin. Prunasin + D-Glucose <=> Amygdalin + H2O (R02985, EC 3.2.1.21). Catalysed by beta-glucosidase: MA3_03420.
Quercetin <=> Isoquercitrin. Isoquercitrin + H2O <=> Quercetin + beta-D-Glucose (R13065, EC 3.2.1.21). Catalysed by beta-glucosidase: MA3_03420.
Itaconate <=> Itaconyl-CoA. ATP + Itaconate + CoA <=> ADP + Orthophosphate + Itaconyl-CoA (R02404, EC 6.2.1.5). Catalysed by succinyl-CoA synthetase alpha subunit: MA3_02125; succinyl-CoA synthetase beta subunit: sucC.
Guanosine 3'-diphosphate 5'-triphosphate <=> Guanosine 3',5'-bis(diphosphate). Guanosine 3'-diphosphate 5'-triphosphate + H2O <=> Guanosine 3',5'-bis(diphosphate) + Orthophosphate (R03409, EC 3.6.1.11, 3.6.1.40). Catalysed by exopolyphosphatase / guanosine-5'-triphosphate,3'-diphosphate pyrophosphatase: MA3_01445.
dGTP <=> Deoxyguanosine. dGTP + H2O <=> Deoxyguanosine + Triphosphate (R01856, EC 3.1.5.1). Catalysed by dGTPase: MA3_00310.
Folinic acid <=> 5,10-Methenyltetrahydrofolate. ATP + Folinic acid + H+ <=> ADP + Orthophosphate + 5,10-Methenyltetrahydrofolate (R02301, EC 6.3.3.2). Catalysed by 5-formyltetrahydrofolate cyclo-ligase: MA3_02265.
Tetrahydrofolate <=> 10-Formyltetrahydrofolate. L-Methionyl-tRNA + 10-Formyltetrahydrofolate <=> Tetrahydrofolate + N-Formylmethionyl-tRNA (R03940, EC 2.1.2.9). Catalysed by methionyl-tRNA formyltransferase: fmt (MA3_01040).
Adenosine <=> Adenine. Adenosine + Orthophosphate <=> Adenine + alpha-D-Ribose 1-phosphate (R01561, EC 2.4.2.1). Catalysed by purine-nucleoside/S-methyl-5'-thioadenosine phosphorylase / adenosine deaminase: MA3_02410.
dADP <=> dAMP. ATP + dAMP <=> ADP + dADP (R01547, EC 2.7.4.3). Catalysed by adenylate kinase: adk.
Dimethylallyl diphosphate <=> tRNA containing 6-isopentenyladenosine. Dimethylallyl diphosphate + tRNA adenine <=> Diphosphate + tRNA containing 6-isopentenyladenosine (R01122, EC 2.5.1.75). Catalysed by tRNA dimethylallyltransferase: miaA (MA3_02480).
CTP <=> CMP. CTP + H2O <=> CMP + Diphosphate (R00515, EC 3.6.1.-). Catalysed by nucleoside triphosphate pyrophosphatase: MA3_03985.
CDP <=> CMP. ATP + CMP <=> ADP + CDP (R00512, EC 2.7.4.25). Catalysed by CMP/dCMP kinase: cmk (MA3_02535).
dCTP <=> dUTP. dCTP + H2O <=> dUTP + Ammonia (R02325, EC 3.5.4.13). Catalysed by dCTP deaminase: dcd (MA3_00335).
dUDP <=> dUMP. ATP + dUMP <=> ADP + dUDP (R02098, EC 2.7.4.9). Catalysed by dTMP kinase: tmk.
L-Serine <=> 5,10-Methylenetetrahydromethanopterin. L-Serine + 5,6,7,8-Tetrahydromethanopterin <=> 5,10-Methylenetetrahydromethanopterin + Glycine + H2O (R09099, EC 2.1.2.1). Catalysed by glycine hydroxymethyltransferase: glyA.
Uroporphyrinogen I <=> Coproporphyrinogen I. Uroporphyrinogen I <=> Coproporphyrinogen I + 4 CO2 (R04972, EC 4.1.1.37). Catalysed by uroporphyrinogen decarboxylase: hemE.
Heme <=> Heme O. Heme + H2O + trans,trans-Farnesyl diphosphate <=> Heme O + Diphosphate (R07411, EC 2.5.1.141). Catalysed by heme o synthase: MA3_01700.
Heme O <=> Heme A. Heme O + H2O + 2 Acceptor <=> Heme A + 2 Reduced acceptor (R07412, EC 1.17.99.9). Catalysed by heme a synthase: MA3_01260.
UMP <=> UTP. UTP + H2O <=> UMP + Diphosphate (R00662, EC 3.6.1.-). Catalysed by nucleoside triphosphate pyrophosphatase: MA3_03985.
Thiamin diphosphate <=> Thiamin triphosphate. Thiamin diphosphate + ADP <=> Thiamin triphosphate + AMP (R11319, EC 2.7.4.3). Catalysed by adenylate kinase: adk.
Inositol 1-phosphate <=> myo-Inositol. Inositol 1-phosphate + H2O <=> myo-Inositol + Orthophosphate (R01185, EC 3.1.3.25). Catalysed by myo-inositol-1(or 4)-monophosphatase: MA3_01175.
2-Polyprenyl-6-methoxyphenol <=> 2-Polyprenyl-6-methoxy-1,4-benzoquinone. 2-Polyprenyl-6-methoxyphenol + Oxygen <=> 2-Polyprenyl-6-methoxy-1,4-benzoquinone + H2O (R08773, EC 1.14.13.-). Catalysed by 2-octaprenyl-6-methoxyphenol hydroxylase: MA3_02715.
2-Polyprenyl-6-methoxy-1,4-benzoquinone <=> 2-Polyprenyl-3-methyl-6-methoxy-1,4-benzoquinone. 2-Polyprenyl-6-methoxy-1,4-benzoquinone + S-Adenosyl-L-methionine <=> 2-Polyprenyl-3-methyl-6-methoxy-1,4-benzoquinone + S-Adenosyl-L-homocysteine (R08774). Catalysed by demethylmenaquinone methyltransferase / 2-methoxy-6-polyprenyl-1,4-benzoquinol methylase: ubiE.
2-Polyprenyl-3-methyl-6-methoxy-1,4-benzoquinone <=> 2-Polyprenyl-3-methyl-5-hydroxy-6-methoxy-1,4-benzoquinone. 2-Polyprenyl-3-methyl-6-methoxy-1,4-benzoquinone + Reduced acceptor + Oxygen <=> 2-Polyprenyl-3-methyl-5-hydroxy-6-methoxy-1,4-benzoquinone + Acceptor + H2O (R08775, EC 1.14.13.-). Catalysed by 3-demethoxyubiquinol 3-hydroxylase: MA3_00940.
Links Ubiquinol and Ubiquinone. 2 Ubiquinol + Oxygen + 4 H+ <=> 2 Ubiquinone + 2 H2O + 4 H+ (R11325, EC 7.1.1.7). Catalysed by cytochrome bd ubiquinol oxidase subunit I: MA3_01065; cytochrome bd ubiquinol oxidase subunit II: MA3_01070.
meso-2,6-Diaminoheptanedioate <=> UDP-N-acetylmuramoyl-L-alanyl-gamma-D-glutamyl-meso-2,6-diaminopimelate. ATP + UDP-N-acetylmuramoyl-L-alanyl-D-glutamate + meso-2,6-Diaminoheptanedioate <=> ADP + Orthophosphate + UDP-N-acetylmuramoyl-L-alanyl-gamma-D-glutamyl-meso-2,6-diaminopimelate (R02788, EC 6.3.2.13). Catalysed by UDP-N-acetylmuramoyl-L-alanyl-D-glutamate--2,6-diaminopimelate ligase: murE (MA3_02895).
UDP-N-acetylmuramoyl-L-alanyl-gamma-D-glutamyl-meso-2,6-diaminopimelate <=> UDP-N-acetylmuramoyl-L-alanyl-D-glutamyl-6-carboxy-L-lysyl-D-alanyl-D-alanine. ATP + UDP-N-acetylmuramoyl-L-alanyl-gamma-D-glutamyl-meso-2,6-diaminopimelate + D-Alanyl-D-alanine <=> ADP + Orthophosphate + UDP-N-acetylmuramoyl-L-alanyl-D-glutamyl-6-carboxy-L-lysyl-D-alanyl-D-alanine (R04617, EC 6.3.2.10). Catalysed by UDP-N-acetylmuramoyl-tripeptide--D-alanyl-D-alanine ligase: MA3_02890.
UDP-N-acetylmuramoyl-L-alanyl-D-glutamyl-6-carboxy-L-lysyl-D-alanyl-D-alanine <=> Undecaprenyl-diphospho-N-acetylmuramoyl-L-alanyl-D-glutamyl-meso-2,6-diaminopimeloyl-D-alanyl-D-alanine. UDP-N-acetylmuramoyl-L-alanyl-D-glutamyl-6-carboxy-L-lysyl-D-alanyl-D-alanine + di-trans,poly-cis-Undecaprenyl phosphate <=> UMP + Undecaprenyl-diphospho-N-acetylmuramoyl-L-alanyl-D-glutamyl-meso-2,6-diaminopimeloyl-D-alanyl-D-alanine (R05630, EC 2.7.8.13). Catalysed by phospho-N-acetylmuramoyl-pentapeptide-transferase: mraY (MA3_02885).
Undecaprenyl-diphospho-N-acetylmuramoyl-L-alanyl-D-glutamyl-meso-2,6-diaminopimeloyl-D-alanyl-D-alanine <=> Undecaprenyl-diphospho-N-acetylmuramoyl-(N-acetylglucosamine)-L-alanyl-D-glutamyl-meso-2,6-diaminopimeloyl-D-alanyl-D-alanine. Undecaprenyl-diphospho-N-acetylmuramoyl-L-alanyl-D-glutamyl-meso-2,6-diaminopimeloyl-D-alanyl-D-alanine + UDP-N-acetyl-alpha-D-glucosamine <=> Undecaprenyl-diphospho-N-acetylmuramoyl-(N-acetylglucosamine)-L-alanyl-D-glutamyl-meso-2,6-diaminopimeloyl-D-alanyl-D-alanine + UDP (R05032, EC 2.4.1.227). Catalysed by UDP-N-acetylglucosamine--N-acetylmuramyl-(pentapeptide) pyrophosphoryl-undecaprenol N-acetylglucosamine transferase: murG (MA3_02025).
Cellobiose <=> D-Glucose. Cellobiose + H2O <=> 2 D-Glucose (R00306, EC 3.2.1.21). Catalysed by beta-glucosidase: MA3_03420.
Cellodextrin <=> Cellobiose. Cellodextrin + (n-2) H2O <=> (n-2) D-Glucose + Cellobiose (R02887, EC 3.2.1.21). Catalysed by beta-glucosidase: MA3_03420.
beta-D-Glucoside <=> D-Glucose. beta-D-Glucoside + H2O <=> D-Glucose + ROH (R03527, EC 3.2.1.21). Catalysed by beta-glucosidase: MA3_03420.
NAD+ <=> NADP+. ATP + NAD+ <=> ADP + NADP+ (R00104, EC 2.7.1.23). Catalysed by NAD+ kinase: ppnK (MA3_02165).
NAD+ <=> NADP+. NADPH + NAD+ + H+ <=> NADP+ + NADH + H+ (R13176, EC 7.1.1.1). Catalysed by proton-translocating NAD(P)+ transhydrogenase subunit alpha: MA3_04215, MA3_04220; proton-translocating NAD(P)+ transhydrogenase subunit beta: MA3_00365.
dGDP <=> dGMP. ATP + dGMP <=> ADP + dGDP (R02090, EC 2.7.4.8). Catalysed by guanylate kinase: gmk.
dCDP <=> dCMP. ATP + dCMP <=> ADP + dCDP (R01665, EC 2.7.4.25). Catalysed by CMP/dCMP kinase: cmk.
L-Alanine <=> D-Alanine (R00401, EC 5.1.1.1). Catalysed by alanine racemase: alr (MA3_00460).
dTTP <=> dTMP. dTTP + H2O <=> dTMP + Diphosphate (R11323, EC 3.6.1.-). Catalysed by nucleoside triphosphate pyrophosphatase: MA3_03985.
3-Hydroxypimeloyl-CoA <=> 3-Oxopimeloyl-CoA. 3-Hydroxypimeloyl-CoA + NAD+ <=> 3-Oxopimeloyl-CoA + NADH + H+ (R05305, EC 1.1.1.35). Catalysed by 3-hydroxyacyl-CoA dehydrogenase / enoyl-CoA hydratase / 3-hydroxybutyryl-CoA epimerase: MA3_02710.
Biotin <=> Biotinyl-5'-AMP. ATP + Biotin <=> Diphosphate + Biotinyl-5'-AMP (R01074, EC 6.3.4.15). Catalysed by BirA family transcriptional regulator, biotin operon repressor / biotin---[acetyl-CoA-carboxylase] ligase: MA3_02590.
Biotinyl-5'-AMP <=> Holo-[carboxylase]. Biotinyl-5'-AMP + Apo-[carboxylase] <=> AMP + Holo-[carboxylase] (R05145, EC 6.3.4.15). Catalysed by BirA family transcriptional regulator, biotin operon repressor / biotin---[acetyl-CoA-carboxylase] ligase: MA3_02590.
Naringenin <=> Naringenin 7-O-beta-D-glucoside. Naringenin 7-O-beta-D-glucoside + H2O <=> Naringenin + beta-D-Glucose (R13081, EC 3.2.1.21). Catalysed by beta-glucosidase: MA3_03420.
(S)-4-Hydroxymandelonitrile <=> Dhurrin. Dhurrin + H2O <=> (S)-4-Hydroxymandelonitrile + beta-D-Glucose (R10035, EC 3.2.1.21). Catalysed by beta-glucosidase: MA3_03420.
Reduced FMN <=> Prenylated FMNH2. Dimethylallyl phosphate + Reduced FMN <=> Prenylated FMNH2 + Orthophosphate (R11225, EC 2.5.1.129). Catalysed by flavin prenyltransferase: MA3_02630.
Propanoate <=> Propanoyl phosphate. ATP + Propanoate <=> ADP + Propanoyl phosphate (R01353, EC 2.7.2.1). Catalysed by acetate kinase: MA3_00535.
myo-Inositol 4-phosphate <=> myo-Inositol. myo-Inositol 4-phosphate + H2O <=> myo-Inositol + Orthophosphate (R01186, EC 3.1.3.25). Catalysed by myo-inositol-1(or 4)-monophosphatase: MA3_01175.
3'-Phosphoadenylyl sulfate <=> Adenylyl sulfate. 3'-Phosphoadenylyl sulfate + H2O <=> Adenylyl sulfate + Orthophosphate (R00508, EC 3.1.3.7). Catalysed by 3'(2'), 5'-bisphosphate nucleotidase: MA3_01460.
sn-Glycerol 3-phosphate <=> Glycerone phosphate. sn-Glycerol 3-phosphate + NAD+ <=> Glycerone phosphate + NADH + H+ (R00842, EC 1.1.1.94). Catalysed by glycerol-3-phosphate dehydrogenase (NAD(P)+): gpsA (MA3_02175).
sn-Glycerol 3-phosphate <=> Glycerone phosphate. sn-Glycerol 3-phosphate + NADP+ <=> Glycerone phosphate + NADPH + H+ (R00844, EC 1.1.1.94). Catalysed by glycerol-3-phosphate dehydrogenase (NAD(P)+): gpsA.
Phosphatidylethanolamine <=> Phosphatidate. Phosphatidylethanolamine + H2O <=> Ethanolamine + Phosphatidate (R02051, EC 3.1.4.4). Catalysed by phospholipase D: MA3_04005.
CDP-diacylglycerol <=> Phosphatidylglycerophosphate. CDP-diacylglycerol + sn-Glycerol 3-phosphate <=> CMP + Phosphatidylglycerophosphate (R01801, EC 2.7.8.5). Catalysed by CDP-diacylglycerol---glycerol-3-phosphate 3-phosphatidyltransferase: MA3_00235.
Phosphatidylglycerophosphate <=> Phosphatidylglycerol. Phosphatidylglycerophosphate + H2O <=> Phosphatidylglycerol + Orthophosphate (R02029, EC 3.1.3.27). Catalysed by phosphatidylglycerophosphatase A: MA3_03670.
Cys-Gly <=> Glycine + L-Cysteine. Cys-Gly + H2O <=> L-Cysteine + Glycine (R00899, EC 3.4.11.1). Catalysed by leucyl aminopeptidase: MA3_00690.
Glutathione <=> R-S-Glutathione. RX + Glutathione <=> Halide + R-S-Glutathione (R03522, EC 2.5.1.18). Catalysed by glutathione S-transferase: MA3_02395.
R-S-Cysteinylglycine <=> S-Substituted L-cysteine. R-S-Cysteinylglycine + H2O <=> S-Substituted L-cysteine + Glycine (R04951, EC 3.4.11.1). Catalysed by leucyl aminopeptidase: MA3_00690.
ITP <=> IDP. ATP + IDP <=> ADP + ITP (R00722, EC 2.7.4.6). Catalysed by nucleoside-diphosphate kinase: ndk.
Acyl-[acyl-carrier protein] <=> trans-2,3-Dehydroacyl-[acyl-carrier protein]. Acyl-[acyl-carrier protein] + NADP+ <=> trans-2,3-Dehydroacyl-[acyl-carrier protein] + NADPH + H+ (R01404, EC 1.3.1.10). Catalysed by enoyl-[acyl-carrier protein] reductase I: MA3_01795.
3-Oxoacyl-[acyl-carrier protein] <=> (3R)-3-Hydroxyacyl-[acyl-carrier protein]. (3R)-3-Hydroxyacyl-[acyl-carrier protein] + NADP+ <=> 3-Oxoacyl-[acyl-carrier protein] + NADPH + H+ (R02767, EC 1.1.1.100). Catalysed by 3-oxoacyl-[acyl-carrier protein] reductase: fabG.
(3R)-3-Hydroxyacyl-[acyl-carrier protein] <=> trans-2,3-Dehydroacyl-[acyl-carrier protein]. (3R)-3-Hydroxyacyl-[acyl-carrier protein] <=> trans-2,3-Dehydroacyl-[acyl-carrier protein] + H2O (R10208, EC 4.2.1.59). Catalysed by 3-hydroxyacyl-[acyl-carrier-protein] dehydratase: fabZ.
UDP-N-acetylmuramoyl-L-alanine <=> UDP-N-acetylmuramoyl-L-alanyl-D-glutamate. ATP + UDP-N-acetylmuramoyl-L-alanine + D-Glutamate <=> ADP + Orthophosphate + UDP-N-acetylmuramoyl-L-alanyl-D-glutamate (R02783, EC 6.3.2.9). Catalysed by UDP-N-acetylmuramoylalanine--D-glutamate ligase: murD (MA3_02015).
UDP-N-acetylmuramoyl-L-alanyl-gamma-D-glutamyl-L-lysine <=> UDPMurNAc(oyl-L-Ala-D-gamma-Glu-L-Lys-D-Ala-D-Ala). ATP + UDP-N-acetylmuramoyl-L-alanyl-gamma-D-glutamyl-L-lysine + D-Alanyl-D-alanine <=> ADP + Orthophosphate + UDPMurNAc(oyl-L-Ala-D-gamma-Glu-L-Lys-D-Ala-D-Ala) (R04573, EC 6.3.2.10). Catalysed by UDP-N-acetylmuramoyl-tripeptide--D-alanyl-D-alanine ligase: MA3_02890.
UDPMurNAc(oyl-L-Ala-D-gamma-Glu-L-Lys-D-Ala-D-Ala) <=> MurAc(oyl-L-Ala-D-gamma-Glu-L-Lys-D-Ala-D-Ala)-diphospho-undecaprenol. UDPMurNAc(oyl-L-Ala-D-gamma-Glu-L-Lys-D-Ala-D-Ala) + di-trans,poly-cis-Undecaprenyl phosphate <=> UMP + MurAc(oyl-L-Ala-D-gamma-Glu-L-Lys-D-Ala-D-Ala)-diphospho-undecaprenol (R05629, EC 2.7.8.13). Catalysed by phospho-N-acetylmuramoyl-pentapeptide-transferase: mraY.
MurAc(oyl-L-Ala-D-gamma-Glu-L-Lys-D-Ala-D-Ala)-diphospho-undecaprenol <=> Undecaprenyl-diphospho-N-acetylmuramoyl-(N-acetylglucosamine)-L-alanyl-gamma-D-glutamyl-L-lysyl-D-alanyl-D-alanine. MurAc(oyl-L-Ala-D-gamma-Glu-L-Lys-D-Ala-D-Ala)-diphospho-undecaprenol + UDP-N-acetyl-alpha-D-glucosamine <=> Undecaprenyl-diphospho-N-acetylmuramoyl-(N-acetylglucosamine)-L-alanyl-gamma-D-glutamyl-L-lysyl-D-alanyl-D-alanine + UDP (R05662, EC 2.4.1.227). Catalysed by UDP-N-acetylglucosamine--N-acetylmuramyl-(pentapeptide) pyrophosphoryl-undecaprenol N-acetylglucosamine transferase: murG.
UDP-N-acetylmuramoyl-L-alanine <=> UDP-N-acetylmuramate. ATP + UDP-N-acetylmuramate + L-Alanine <=> ADP + Orthophosphate + UDP-N-acetylmuramoyl-L-alanine (R03193, EC 6.3.2.8). Catalysed by UDP-N-acetylmuramate--alanine ligase: murC (MA3_01215).
D-Allose 6-phosphate <=> D-Allulose 6-phosphate (R09030, EC 5.3.1.6). Catalysed by ribose 5-phosphate isomerase B: MA3_01470.
Glutaminyl-tRNA <=> L-Glutamyl-tRNA(Gln). Glutaminyl-tRNA + L-Glutamate + Orthophosphate + ADP <=> L-Glutamyl-tRNA(Gln) + L-Glutamine + ATP + H2O (R03905, EC 6.3.5.7). Catalysed by aspartyl-tRNA(Asn)/glutamyl-tRNA(Gln) amidotransferase subunit A: gatA (MA3_00745); aspartyl-tRNA(Asn)/glutamyl-tRNA(Gln) amidotransferase subunit B: gatB (MA3_00740); aspartyl-tRNA(Asn)/glutamyl-tRNA(Gln) amidotransferase subunit C: gatC (MA3_00750).
3-Hydroxyisovaleryl-CoA <=> 3-Methylcrotonyl-CoA. 3-Hydroxyisovaleryl-CoA <=> 3-Methylcrotonyl-CoA + H2O (R04137, EC 4.2.1.17). Catalysed by 3-hydroxyacyl-CoA dehydrogenase / enoyl-CoA hydratase / 3-hydroxybutyryl-CoA epimerase: MA3_02710.
(2S,3S)-3-Hydroxy-2-methylbutanoyl-CoA <=> 2-Methylacetoacetyl-CoA. (2S,3S)-3-Hydroxy-2-methylbutanoyl-CoA + NAD+ <=> 2-Methylacetoacetyl-CoA + NADH + H+ (R04203, EC 1.1.1.35). Catalysed by 3-hydroxyacyl-CoA dehydrogenase / enoyl-CoA hydratase / 3-hydroxybutyryl-CoA epimerase: MA3_02710.
(2S,3S)-3-Hydroxy-2-methylbutanoyl-CoA <=> 2-Methylbut-2-enoyl-CoA. (2S,3S)-3-Hydroxy-2-methylbutanoyl-CoA <=> 2-Methylbut-2-enoyl-CoA + H2O (R04204, EC 4.2.1.17). Catalysed by 3-hydroxyacyl-CoA dehydrogenase / enoyl-CoA hydratase / 3-hydroxybutyryl-CoA epimerase: MA3_02710.
O-1-Alk-1-enyl-2-acyl-sn-glycero-3-phosphoethanolamine <=> 2-Acyl-1-(1-alkenyl)-sn-glycero-3-phosphate. O-1-Alk-1-enyl-2-acyl-sn-glycero-3-phosphoethanolamine + H2O <=> 2-Acyl-1-(1-alkenyl)-sn-glycero-3-phosphate + Ethanolamine (R07385, EC 3.1.4.4). Catalysed by phospholipase D: MA3_04005.
L-Selenomethionine <=> Selenomethionyl-tRNA(Met). ATP + L-Selenomethionine + tRNA(Met) <=> AMP + Diphosphate + Selenomethionyl-tRNA(Met) (R04773, EC 6.1.1.10). Catalysed by methionyl-tRNA synthetase: MA3_03320.
Linamarin <=> Acetone cyanohydrin. Linamarin + H2O <=> Acetone cyanohydrin + beta-D-Glucose (R10040, EC 3.2.1.21). Catalysed by beta-glucosidase: MA3_03420.
(S)-2-Aminobutanoate <=> 2-Oxobutanoate. (S)-2-Aminobutanoate + 2-Oxoglutarate <=> 2-Oxobutanoate + L-Glutamate (R10991, EC 2.6.1.42). Catalysed by branched-chain amino acid aminotransferase: MA3_02105.
H. pylori KDO2-lipid IVA <=> Stearoyl-KDO2-lipid IVA. Octadecanoyl-[acyl-carrier protein] + H. pylori KDO2-lipid IVA <=> Stearoyl-KDO2-lipid IVA + Acyl-carrier protein (R12193, EC 2.3.1.-). Catalysed by Kdo2-lipid IVA lauroyltransferase/acyltransferase: MA3_03525.
Daidzin <=> Daidzein. Daidzin + H2O <=> Daidzein + beta-D-Glucose (R13051, EC 3.2.1.21). Catalysed by beta-glucosidase: MA3_03420.
Acyl-[acyl-carrier protein] + Malonyl-[acyl-carrier protein] <=> 3-Oxoacyl-[acyl-carrier protein] + CO2 + Acyl-carrier protein (R02768, EC 2.3.1.179). Catalysed by 3-oxoacyl-[acyl-carrier-protein] synthase II: MA3_03745.

## Other genes on the map
MA3_01330: Ubiquinol-cytochrome c reductase iron-sulfur subunit [K00411; EC 7.1.1.8]
MA3_01335: cytochrome b [K00412]
MA3_01340: cytochrome c1, heme protein precursor [K00413]
MA3_00180: acyl-CoA desaturase [K00507; EC 1.14.19.1]
MA3_00105: F0F1 ATP synthase subunit A [K02108]
MA3_00090: F0F1 ATP synthase subunit B [K02109]
MA3_00095: F0F1 ATP synthase subunit B' [K02109]
MA3_00100: F0F1 ATP synthase subunit C [K02110]
MA3_03930: F0F1 ATP synthase subunit alpha [K02111; EC 7.1.2.2, 7.2.2.1]
MA3_03920: F0F1 ATP synthase subunit beta [K02112; EC 7.1.2.2, 7.2.2.1]
MA3_03935: F0F1 ATP synthase subunit delta [K02113]
atpC (MA3_03915): F0F1 ATP synthase subunit epsilon [K02114]
MA3_03925: F0F1 ATP synthase subunit gamma [K02115]
MA3_01495: cytochrome C oxidase assembly protein [K02258]
MA3_01990: cytochrome c oxidase polypeptide I [K02274; EC 7.1.1.9]
MA3_01995: cytochrome c oxidase polypeptide II [K02275; EC 7.1.1.9]
MA3_00945: cytochrome c oxidase subunit III [K02276; EC 7.1.1.9]
MA3_02750: penicillin-binding protein [K03587; EC 3.4.16.4]
MA3_03950: penicillin-binding protein 1A (mrcA) [K05366; EC 2.4.99.28, 3.4.16.4]
MA3_00965: bifunctional penicillin-binding protein 1C [K05367; EC 2.4.99.28]
MA3_02740: penicillin-binding protein [K05515; EC 3.4.16.4]
MA3_01910: penicillin-binding protein DACF precursor (dacF) [K07258; EC 3.4.16.4]
MA3_01245: cytochrome c [K08738]

## Modules complete in this genome
Pyrimidine ribonucleotide biosynthesis, UMP => UDP/UTP,CDP/CTP (M00052)
Deoxyribonucleotide biosynthesis, ADP/GDP/CDP/UDP => dATP/dGTP/dCTP/dUTP (M00053)
NADH:quinone oxidoreductase, prokaryotes (M00144)
Succinate dehydrogenase, prokaryotes (M00149)
Citrate cycle, second carbon oxidation, 2-oxoglutarate => oxaloacetate (M00011)
Cytochrome bc1 complex respiratory unit (M00151)
Cytochrome c oxidase, prokaryotes (M00155)
F-type ATPase, prokaryotes and chloroplasts (M00157)
Phosphate acetyltransferase-acetate kinase pathway, acetyl-CoA => acetate (M00579)
Fatty acid biosynthesis, elongation (M00083)
Pyruvate oxidation, pyruvate => acetyl-CoA (M00307)
Phosphatidylethanolamine (PE) biosynthesis, PA => PS => PE (M00093)
CAM (Crassulacean acid metabolism), light (M00169)
Lipoic acid biosynthesis, plants and bacteria, octanoyl-ACP => dihydrolipoyl-E2/H (M00881)
Pyrimidine deoxyribonucleotide biosynthesis, UDP => dTTP (M00938)
PreQ1 biosynthesis, GTP => 7-Aminomethyl-7-deazaguanine (M00988)

## Related pathways
Glycolysis / Gluconeogenesis; Citrate cycle (TCA cycle); Fructose and mannose metabolism; Fatty acid biosynthesis; Fatty acid degradation; Mycolic acid biosynthesis; Ubiquinone and other terpenoid-quinone biosynthesis; Oxidative phosphorylation; Arginine biosynthesis; Purine metabolism; Pyrimidine metabolism; Alanine, aspartate and glutamate metabolism; Glycine, serine and threonine metabolism; Monobactam biosynthesis; Cysteine and methionine metabolism; Valine, leucine and isoleucine degradation; Valine, leucine and isoleucine biosynthesis; Lysine biosynthesis; Lysine degradation; Benzoate degradation; Tryptophan metabolism; Phenylalanine, tyrosine and tryptophan biosynthesis; Taurine and hypotaurine metabolism; Selenocompound metabolism; Cyanoamino acid metabolism; D-Amino acid metabolism; Glutathione metabolism; Starch and sucrose metabolism; Amino sugar and nucleotide sugar metabolism; Streptomycin biosynthesis; Lipopolysaccharide biosynthesis; Biosynthesis of various nucleotide sugars; Peptidoglycan biosynthesis; Inositol phosphate metabolism; Glycerophospholipid metabolism; Pyruvate metabolism; Glyoxylate and dicarboxylate metabolism; Propanoate metabolism; Butanoate metabolism; One carbon pool by folate; Methane metabolism; Carbon fixation by Calvin cycle; Other carbon fixation pathways; Thiamine metabolism; Nicotinate and nicotinamide metabolism; Pantothenate and CoA biosynthesis; Biotin metabolism; Lipoic acid metabolism; Folate biosynthesis; Porphyrin metabolism; Terpenoid backbone biosynthesis; Pinene, camphor and geraniol degradation; Nitrogen metabolism; Caprolactam degradation; Degradation of flavonoids; Biosynthesis of various plant secondary metabolites; Biosynthesis of unsaturated fatty acids
